bin37.mdl (vicru93/Community-scale-metabolic-modelling-in-AD), a genome-scale metabolic model of an organism or community that the file does not name: subsystems with one or two reactions
The model file names no subsystems; reactions are grouped by the subsystem or pathway that their identifiers have in BiGG, VMH, KEGG or MetaCyc, so a group may be only a fragment of its pathway.

1. aminopeptidase, EC 3.4.13.18
   H2O + gly-asp-L ⇌ Glycine + L-Aspartate  (cytosol)
   Genes: bin37.fa_assembly.RAST.CDS.87_mRNA and bin37.fa_assembly.RAST.CDS.87
2. methionyl aminopeptidase
   H2O + gly-glu-L ⇌ L-Glutamate + Glycine  (cytosol)
   Genes: bin37.fa_assembly.RAST.CDS.87_mRNA and bin37.fa_assembly.RAST.CDS.87
Subsystem: Amino Acid Metabolism

1. diphosphate phosphohydrolase, EC 3.6.1.1
   H2O + PPi → 2 Phosphate + H+  (cytosol)
   Genes: bin37.fa_assembly.RAST.CDS.1952 and bin37.fa_assembly.RAST.CDS.1952_mRNA
Subsystem: (aminomethyl)phosphonate degradation

1. O3-acetyl-L-serine:thiosulfate 2-amino-2-carboxyethyltransferase (reducing, L-cysteine-forming), EC 2.5.1.47, 2.5.1.49
   H2S2O3 + O-Acetyl-L-serine + trdrd → Acetate + H+ + Sulfite + L-Cysteine + trdox  (cytosol)
   Genes: bin37.fa_assembly.RAST.CDS.1367_mRNA and bin37.fa_assembly.RAST.CDS.1664_mRNA and bin37.fa_assembly.RAST.CDS.1664 and bin37.fa_assembly.RAST.CDS.1367
Subsystem: Cysteine Metabolism

1. 1D-myo-Inositol 1-phosphate phosphohydrolase, EC 3.1.3.25
   H2O + Inositol 1-phosphate → Phosphate + L-Inositol  (cytosol)
   Genes: bin37.fa_assembly.RAST.CDS.2231
2. 1D-myo-Inositol 4-phosphate phosphohydrolase, EC 3.1.3.25
   H2O + Inositol 4-phosphate → Phosphate + L-Inositol  (cytosol)
   Genes: bin37.fa_assembly.RAST.CDS.2231
Subsystem: Inositol phosphate metabolism

1. acetaldehyde:NAD+ oxidoreductase (CoA-acetylating), EC 1.2.1.10
   NAD + CoA + Acetaldehyde ⇌ NADH + Acetyl-CoA + H+  (cytosol)
   Genes: bin37.fa_assembly.RAST.CDS.1525_mRNA and bin37.fa_assembly.RAST.CDS.1525
2. L-Phenylalanine:2-oxoglutarate aminotransferase, EC 2.6.1.1, 2.6.1.5, 2.6.1.9, 2.6.1.57, 2.6.1.58
   2-Oxoglutarate + L-Phenylalanine ⇌ L-Glutamate + Phenylpyruvate  (cytosol)
   Genes: (bin37.fa_assembly.RAST.CDS.652 and bin37.fa_assembly.RAST.CDS.652_mRNA and bin37.fa_assembly.RAST.CDS.2298 and bin37.fa_assembly.RAST.CDS.250_mRNA and bin37.fa_assembly.RAST.CDS.250 and bin37.fa_assembly.RAST.CDS.524 and bin37.fa_assembly.RAST.CDS.524_mRNA) or bin37.fa_assembly.RAST.CDS.2298
Subsystem: Phenylalanine metabolism

1. (5-Glutamyl)-peptide:amino-acid 5-glutamyltransferase, EC 2.3.2.2
   L-Glutamate + L-3-Cyanoalanine ⇌ H2O + gamma-Glutamyl-beta-cyanoalanine  (cytosol)
   Genes: bin37.fa_assembly.RAST.CDS.109
Subsystem: Cyanoamino acid metabolism

1. Ammonia transport via diffusion
   NH3 [extracellular space] ⇌ NH3 [cytosol]
   Genes: bin37.fa_assembly.RAST.CDS.551 and bin37.fa_assembly.RAST.CDS.544_mRNA and bin37.fa_assembly.RAST.CDS.544 and bin37.fa_assembly.RAST.CDS.551_mRNA
2. thiosulfate transport via diffusion (extracellular to periplasm)
   H2S2O3 [cytosol] ⇌ H2S2O3 [extracellular space]
Subsystem: Transport, Outer Membrane Porin

1. Estrone 3-sulfate sulfohydrolase, EC 3.1.6.2, 3.1.6.1
   H2O + Estrone 3-sulfate ⇌ Sulfate + H+ + Estrone  (cytosol)
   Genes: bin37.fa_assembly.RAST.CDS.2105_mRNA and bin37.fa_assembly.RAST.CDS.2105 and bin37.fa_assembly.RAST.CDS.2106_mRNA and bin37.fa_assembly.RAST.CDS.1462_mRNA and bin37.fa_assembly.RAST.CDS.1462 and bin37.fa_assembly.RAST.CDS.2106
Subsystem: Steroid hormone biosynthesis

1. L-Aspartate-4-semialdehyde hydro-lyase (adding pyruvate and cyclizing), EC 4.2.1.52
   Pyruvate + L-Aspartate4-semialdehyde → 2 H2O + H+ + Dihydrodipicolinate  (cytosol)
   Genes: bin37.fa_assembly.RAST.CDS.1304 and bin37.fa_assembly.RAST.CDS.1304_mRNA
Subsystem: L-lysine biosynthesis I

1. Undecaprenyl-diphospho-N-acetylmuramoyl-(N-acetylglucosamine)-, EC 6.3.1.2
   ATP + NH3 + Undecaprenyl-diphospho-N-acetylmuramoyl-(N-acetylglucosamine)-L-alanyl-D-glutamyl-L-lysyl-D-alanyl-D-alanine → ADP + Phosphate + H+ + Undecaprenyl-diphospho-N-acetylmuramoyl-(N-acetylglucosamine)-L-alanyl-D-glutaminyl-L-lysyl-D-alanyl-D-alanine  (cytosol)
   Genes: bin37.fa_assembly.RAST.CDS.1976 and bin37.fa_assembly.RAST.CDS.317_mRNA and bin37.fa_assembly.RAST.CDS.1976_mRNA and bin37.fa_assembly.RAST.CDS.317
Subsystem: Peptidoglycan Metabolism

1. acetyl-CoA:acetoacetyl-CoA C-acetyltransferase (thioester-hydrolysing, carboxymethyl-forming), EC 2.3.3.10, 4.1.3.5
   H2O + Acetyl-CoA + Acetoacetyl-CoA → CoA + H+ + HMG-CoA  (cytosol)
   Genes: bin37.fa_assembly.RAST.CDS.2811 and bin37.fa_assembly.RAST.CDS.2811_mRNA
Subsystem: Synthesis and degradation of ketone bodies

1. ATP:pyruvate,water phosphotransferase, EC 2.7.9.2
   H2O + ATP + Pyruvate → Phosphate + AMP + Phosphoenolpyruvate + 3 H+  (cytosol)
   Genes: bin37.fa_assembly.RAST.CDS.1111 and bin37.fa_assembly.RAST.CDS.1111_mRNA and bin37.fa_assembly.RAST.CDS.358 and bin37.fa_assembly.RAST.CDS.358_mRNA and bin37.fa_assembly.RAST.CDS.572_mRNA and bin37.fa_assembly.RAST.CDS.572
2. Acetyl phosphate phosphohydrolase, EC 3.6.1.7
   H2O + Acetylphosphate → Phosphate + Acetate + H+  (cytosol)
   Genes: bin37.fa_assembly.RAST.CDS.2550_mRNA and bin37.fa_assembly.RAST.CDS.2550 and bin37.fa_assembly.RAST.CDS.2077 and bin37.fa_assembly.RAST.CDS.1653 and bin37.fa_assembly.RAST.CDS.856
Subsystem: Pyruvate metabolism

1. Biotin:CoA ligase (AMP-forming), EC 6.2.1.11, 6.3.4.11, 6.3.4.10, 6.3.4.15, 6.3.4.9
   ATP + BIOT → PPi + Biotinyl-5-AMP  (cytosol)
   Genes: bin37.fa_assembly.RAST.CDS.1679
2. Biotinyl-5'-AMP:apo-[carboxylase] ligase (AMP-forming), EC 6.3.4.9, 6.3.4.11, 6.3.4.10, 6.3.4.15
   Biotinyl-5-AMP + Apo-[carboxylase] ⇌ AMP + H+ + Holo-[carboxylase]  (cytosol)
   Genes: bin37.fa_assembly.RAST.CDS.1679
Subsystem: Biotin metabolism

1. Superoxide:superoxide oxidoreductase, EC 1.15.1.1
   O2 + H2O2 → 2 H+ + 2 O2-  (cytosol)
   Genes: bin37.fa_assembly.RAST.CDS.668 and bin37.fa_assembly.RAST.CDS.668_mRNA
Subsystem: superoxide radicals degradation

1. L-Tyrosine:2-oxoglutarate aminotransferase, EC 2.6.1.1, 2.6.1.5, 2.6.1.57, 2.6.1.9
   2-Oxoglutarate + L-Tyrosine ⇌ L-Glutamate + p-hydroxyphenylpyruvate  (cytosol)
   Genes: (bin37.fa_assembly.RAST.CDS.652 and bin37.fa_assembly.RAST.CDS.652_mRNA and bin37.fa_assembly.RAST.CDS.2298 and bin37.fa_assembly.RAST.CDS.250_mRNA and bin37.fa_assembly.RAST.CDS.250 and bin37.fa_assembly.RAST.CDS.524 and bin37.fa_assembly.RAST.CDS.524_mRNA) or bin37.fa_assembly.RAST.CDS.2298
2. rxn03394, EC 1.14.13.-
   NADPH + O2 + H+ + 2-Octaprenylphenol → H2O + NADP + 2-Octaprenyl-6-hydroxyphenol  (cytosol)
   Genes: bin37.fa_assembly.RAST.CDS.2484 and bin37.fa_assembly.RAST.CDS.2484_mRNA
Subsystem: Ubiquinone and other terpenoid-quinone biosynthesis

1. polyphosphate kinase, EC 2.7.4.1
   ATP + Phosphate ⇌ ADP + PPi  (cytosol)
   Genes: bin37.fa_assembly.RAST.CDS.2362 and bin37.fa_assembly.RAST.CDS.2362_mRNA
Subsystem: Respiration

1. Farnesyl diphosphate:Isopentenyl diphosphate farnesyl cistransferase, EC 2.5.1.-
   Isopentenyldiphosphate + Farnesyldiphosphate → PPi + H+ + trans,trans,cis-Geranylgeranyl diphosphate  (cytosol)
   Genes: bin37.fa_assembly.RAST.CDS.447_mRNA and bin37.fa_assembly.RAST.CDS.447
Subsystem: rubber biosynthesis

1. 3-phospho-D-glycerate carboxy-lyase (dimerizing; D-ribulose-1,5-bisphosphate-forming), EC 4.1.1.39
   H2O + CO2 + D-Ribulose 1,5-bisphosphate ⇌ 2 H+ + 2 3-Phosphoglycerate  (cytosol)
   Genes: bin37.fa_assembly.RAST.CDS.695 and bin37.fa_assembly.RAST.CDS.695_mRNA
Subsystem: Carbon fixation in photosynthetic organisms

1. Undecaprenyl-diphospho-N-acetylmuramoyl-(N-acetylglucosamine)-L-alanyl-gamma-D-glutamyl-L-lysyl-D-alanyl-D-alanine:ammonia ligase (ADP-forming), EC 6.3.5.-
   ATP + NH3 + Undecaprenyl-diphospho-N-acetylmuramoyl-(N-acetylglucosamine)-L-alanyl-gamma-D-glutamyl-L-lysyl-D-alanyl-D-alanine → ADP + Phosphate + H+ + Undecaprenyl-diphospho-N-acetylmuramoyl-(N-acetylglucosamine)-L-alanyl-D-isoglutaminyl-L-lysyl-D-alanyl-D-alanine  (cytosol)
   Genes: bin37.fa_assembly.RAST.CDS.1976 and bin37.fa_assembly.RAST.CDS.317_mRNA and bin37.fa_assembly.RAST.CDS.1976_mRNA and bin37.fa_assembly.RAST.CDS.317
2. Undecaprenyl-diphospho-N-acetylmuramoyl-(N-acetylglucosamine)-, EC 6.3.1.2
   ATP + NH3 + Undecaprenyl-diphospho-N-acetylmuramoyl--N-acetylglucosamine-L-ala-D-glu-meso-2-6-diaminopimeloyl-D-ala-D-ala → ADP + Phosphate + H+ + Undecaprenyl-diphospho-N-acetylmuramoyl-(N-acetylglucosamine)-L-alanyl-D-glutaminyl-meso-2,6-diaminopimeloyl-D-alanyl-D-alanine  (cytosol)
   Genes: bin37.fa_assembly.RAST.CDS.1976 and bin37.fa_assembly.RAST.CDS.317_mRNA and bin37.fa_assembly.RAST.CDS.1976_mRNA and bin37.fa_assembly.RAST.CDS.317
Subsystem: Peptidoglycan biosynthesis

1. fatty-acid--CoA ligase (hexadecenoate), peroxisomal
   ATP + CoA + hexadecenoate → PPi + AMP + Hexadecenoyl-CoA  (cytosol)
   Genes: bin37.fa_assembly.RAST.CDS.1143_mRNA and bin37.fa_assembly.RAST.CDS.1418 and bin37.fa_assembly.RAST.CDS.1418_mRNA and bin37.fa_assembly.RAST.CDS.1143
2. fatty-acid--CoA ligase (octadecenoate)
   ATP + CoA + octadecenoate → PPi + AMP + Octadecenoyl-CoA  (cytosol)
   Genes: bin37.fa_assembly.RAST.CDS.1143_mRNA and bin37.fa_assembly.RAST.CDS.1418 and bin37.fa_assembly.RAST.CDS.1418_mRNA and bin37.fa_assembly.RAST.CDS.1143
Subsystem: Fatty acid activation

1. 4-fumarylacetoacetate fumarylhydrolase, EC 3.7.1.2
   H+ + Fumarate + Acetoacetate ⇌ H2O + Fumarylacetoacetate  (cytosol)
   Genes: bin37.fa_assembly.RAST.CDS.1497_mRNA and bin37.fa_assembly.RAST.CDS.1497
2. L-tyrosine carboxy-lyase (tyramine-forming), EC 4.1.1.28, 4.1.1.25
   H+ + L-Tyrosine → CO2 + Tyramine  (cytosol)
   Genes: bin37.fa_assembly.RAST.CDS.1110 and bin37.fa_assembly.RAST.CDS.1110_mRNA
Subsystem: Tyrosine metabolism

1. S-adenosyl-L-methionine:uroporphyrinogen-III C-methyltransferase, EC 2.1.1.107
   S-Adenosyl-L-methionine + UroporphyrinogenIII ⇌ S-Adenosyl-homocysteine + H+ + Precorrin 1  (cytosol)
   Genes: bin37.fa_assembly.RAST.CDS.966_mRNA and bin37.fa_assembly.RAST.CDS.966
2. S-adenosyl-L-methionine:precorrin-1 C-methyltransferase, EC 2.1.1.107
   S-Adenosyl-L-methionine + Precorrin 1 ⇌ S-Adenosyl-homocysteine + Precorrin 2  (cytosol)
   Genes: bin37.fa_assembly.RAST.CDS.966_mRNA and bin37.fa_assembly.RAST.CDS.966
Subsystem: adenosylcobalamin biosynthesis II (aerobic)

1. O-Phospho-4-hydroxy-L-threonine phospho-lyase (adding water), EC 4.2.3.1
   H2O + 4-(Phosphonooxy)-threonine → Phosphate + 4-Hydroxy-L-threonine  (cytosol)
   Genes: bin37.fa_assembly.RAST.CDS.1826 and bin37.fa_assembly.RAST.CDS.1826_mRNA
2. Pyridoxal 5-phosphate synthase
   L-Glutamine + Glyceraldehyde3-phosphate + D-Ribulose5-phosphate → 3 H2O + Phosphate + Pyridoxal phosphate + L-Glutamate + H+  (cytosol)
   Genes: bin37.fa_assembly.RAST.CDS.778 and bin37.fa_assembly.RAST.CDS.778_mRNA
Subsystem: Vitamin B6 metabolism

1. glutathione gamma-glutamylaminopeptidase, EC 2.3.2.2, 3.4.19.13
   H2O + GSH ⇌ L-Glutamate + Cys-Gly  (cytosol)
   Genes: bin37.fa_assembly.RAST.CDS.109
Subsystem: Glutathione metabolism

1. pyruvic (cytochrome b1) dehydrogenase, EC 1.2.2.2, 1.2.5.1
   H2O + Pyruvate + Ubiquinone-8 → CO2 + Acetate + Ubiquinol-8  (cytosol)
   Genes: bin37.fa_assembly.RAST.CDS.2706 and bin37.fa_assembly.RAST.CDS.2706_mRNA
Subsystem: pyruvate to cytochrome bo oxidase electron transfer

1. acyl-coenzyme A ligase, EC 6.2.1.3
   ATP + CoA + ocdca → PPi + AMP + H+ + strcoa  (cytosol)
   Genes: bin37.fa_assembly.RAST.CDS.1143_mRNA and bin37.fa_assembly.RAST.CDS.1418 and bin37.fa_assembly.RAST.CDS.1418_mRNA and bin37.fa_assembly.RAST.CDS.1143
2. acyl-coenzyme A ligase, EC 6.2.1.3
   ATP + CoA + Myristic acid → PPi + AMP + H+ + Myristoyl-CoA  (cytosol)
   Genes: bin37.fa_assembly.RAST.CDS.1143_mRNA and bin37.fa_assembly.RAST.CDS.1418 and bin37.fa_assembly.RAST.CDS.1418_mRNA and bin37.fa_assembly.RAST.CDS.1143
Subsystem: long-chain fatty acid activation

1. Dihydrolipoamide:NAD+ oxidoreductase, EC 1.8.1.4
   NAD + Dihydrolipoamide ⇌ NADH + H+ + Lipoamide  (cytosol)
   Genes: bin37.fa_assembly.RAST.CDS.1749 and bin37.fa_assembly.RAST.CDS.1749_mRNA
Subsystem: TCA cycle

1. Glycerol:NAD+ oxidoreductase, EC 1.1.1.-, 1.1.1.72, 1.1.1.21, 1.1.1.1
   NAD + Glycerol ⇌ NADH + H+ + D-Glyceraldehyde  (cytosol)
   Genes: bin37.fa_assembly.RAST.CDS.1525_mRNA and bin37.fa_assembly.RAST.CDS.1525
2. D-Glyceraldehyde:NAD+ oxidoreductase, EC 1.2.1.3
   H2O + NAD + D-Glyceraldehyde → NADH + 2 H+ + Glycerate  (cytosol)
   Genes: bin37.fa_assembly.RAST.CDS.766_mRNA and bin37.fa_assembly.RAST.CDS.766 and bin37.fa_assembly.RAST.CDS.1142_mRNA and bin37.fa_assembly.RAST.CDS.1142
Subsystem: Glycerolipid metabolism

1. RXN-8800
   Phosphate + AMP ⇌ Adenine + Ribose 1,5-bisphosphate  (cytosol)
   Genes: bin37.fa_assembly.RAST.CDS.617 and bin37.fa_assembly.RAST.CDS.617_mRNA
2. ribose 1,5-bisphosphate isomerase, EC 5.3.1.29
   Ribose 1,5-bisphosphate ⇌ 2 H+ + D-Ribulose 1,5-bisphosphate  (cytosol)
   Genes: bin37.fa_assembly.RAST.CDS.694
Subsystem: nucleoside and nucleotide degradation (archaea)

1. 3-aminopropanal:NAD+ oxidoreductase, EC 1.2.1.19, 1.2.1.5, 1.2.1.-, 1.2.1.3
   NADH + 2 H+ + beta-Alanine ⇌ H2O + NAD + 3-Aminopropanal  (cytosol)
   Genes: bin37.fa_assembly.RAST.CDS.766_mRNA and bin37.fa_assembly.RAST.CDS.766 and bin37.fa_assembly.RAST.CDS.1142_mRNA and bin37.fa_assembly.RAST.CDS.1142
Subsystem: beta-Alanine metabolism

1. hydrogen peroxide reductase (thioredoxin), EC 1.11.1.-
   H2O2 + trdrd → 2 H2O + trdox  (cytosol)
   Genes: (bin37.fa_assembly.RAST.CDS.1102 and bin37.fa_assembly.RAST.CDS.1102_mRNA) or (bin37.fa_assembly.RAST.CDS.1289 and bin37.fa_assembly.RAST.CDS.1289_mRNA)
Subsystem: Cofactor and Prosthetic Group Metabolism

1. 4-amino-2-methyl-5-phosphomethylpyrimidine synthetase
   H2O + NAD + AIR ⇌ NADH + 2 Formate + 4 H+ + 4-Amino-5-phosphomethyl-2-methylpyrimidine  (cytosol)
   Genes: bin37.fa_assembly.RAST.CDS.242_mRNA and bin37.fa_assembly.RAST.CDS.1532 and bin37.fa_assembly.RAST.CDS.1532_mRNA and bin37.fa_assembly.RAST.CDS.186 and bin37.fa_assembly.RAST.CDS.186_mRNA and bin37.fa_assembly.RAST.CDS.242
2. Cobalt-precorrin-2 C(20)-methyltransferase, EC 2.1.1.151
   S-Adenosyl-L-methionine + 2 H+ + Cobalt-precorrin 2 ⇌ S-Adenosyl-homocysteine + Cobalt-precorrin 3  (cytosol)
   Genes: bin37.fa_assembly.RAST.CDS.964_mRNA and bin37.fa_assembly.RAST.CDS.964
Subsystem: Cofactor and Prosthetic Group Biosynthesis

1. ATP:Sedoheptulose 7-phosphate 1-phosphotransferase, EC 2.7.1.11
   ATP + Sedoheptulose7-phosphate → ADP + H+ + Sedoheptulose 1,7-bisphosphate  (cytosol)
   Genes: bin37.fa_assembly.RAST.CDS.56 and bin37.fa_assembly.RAST.CDS.56_mRNA
Subsystem: sedoheptulose bisphosphate bypass

1. pyruvate carboxy-lyase (acetaldehyde-forming), EC 4.1.1.1
   Pyruvate + H+ → CO2 + Acetaldehyde  (cytosol)
   Genes: bin37.fa_assembly.RAST.CDS.2195
Subsystem: pyruvate fermentation to ethanol II

1. polyphosphate kinase, EC 2.7.4.1
   ATP + PPi + H+ ⇌ ADP + Triphosphate  (cytosol)
   Genes: bin37.fa_assembly.RAST.CDS.2362 and bin37.fa_assembly.RAST.CDS.2362_mRNA
Subsystem: Oxidative Phosphorylation

1. RXN-8075
   Glyceraldehyde3-phosphate → Phosphate + enolaldehyde  (cytosol)
   Genes: bin37.fa_assembly.RAST.CDS.1909 and bin37.fa_assembly.RAST.CDS.1909_mRNA
Subsystem: lactate biosynthesis (archaea)

1. 3-oxo-pimeloyl-[acp] methyl ester reductase, EC 1.1.1.100
   NADPH + H+ + 3-Ketopimeloyl-ACP-methyl-esters ⇌ NADP + 3-hydroxypimeloyl-ACP-methyl-esters  (cytosol)
   Genes: bin37.fa_assembly.RAST.CDS.27_mRNA and bin37.fa_assembly.RAST.CDS.2825 and bin37.fa_assembly.RAST.CDS.2825_mRNA and bin37.fa_assembly.RAST.CDS.27
Subsystem: biotin biosynthesis I

1. acetyl-CoA:corrinoid protein O-acetyltransferase, EC 2.3.1.169
   Acetyl-CoA + Corrinoid-Fe-S-proteins [c0] ⇌ CoA + CO + CH3-Co(III)FeSP  (cytosol)
   Genes: bin37.fa_assembly.RAST.CDS.50 and bin37.fa_assembly.RAST.CDS.2061 and bin37.fa_assembly.RAST.CDS.2061_mRNA and bin37.fa_assembly.RAST.CDS.50_mRNA
2. [c0], EC 1.2.7.4
   H2O + CO + 2 Oxidizedferredoxin ⇌ CO2 + 3 H+ + 2 Reducedferredoxin  (cytosol)
   Genes: bin37.fa_assembly.RAST.CDS.2063
Subsystem: reductive acetyl coenzyme A pathway I (homoacetogenic bacteria)

1. [c0], EC 1.2.7.12
   H2O + Formyl-methanofurans + 2 Oxidizedferredoxin ⇌ CO2 + H+ + Methanofurans + 2 Reducedferredoxin  (cytosol)
   Genes: bin37.fa_assembly.RAST.CDS.329_mRNA and bin37.fa_assembly.RAST.CDS.784 and bin37.fa_assembly.RAST.CDS.323 and bin37.fa_assembly.RAST.CDS.786 and bin37.fa_assembly.RAST.CDS.785_mRNA and bin37.fa_assembly.RAST.CDS.783_mRNA and bin37.fa_assembly.RAST.CDS.785 and bin37.fa_assembly.RAST.CDS.329 and bin37.fa_assembly.RAST.CDS.323_mRNA and bin37.fa_assembly.RAST.CDS.325 and bin37.fa_assembly.RAST.CDS.784_mRNA and bin37.fa_assembly.RAST.CDS.324 and bin37.fa_assembly.RAST.CDS.326_mRNA and bin37.fa_assembly.RAST.CDS.786_mRNA and bin37.fa_assembly.RAST.CDS.325_mRNA and bin37.fa_assembly.RAST.CDS.324_mRNA and bin37.fa_assembly.RAST.CDS.783 and bin37.fa_assembly.RAST.CDS.326
2. formylmethanofuran-tetrahydromethanopterin formyltransferase, EC 2.3.1.101
   H+ + H4MPT + Formyl-methanofurans → 5-Formyl-H4MPT + Methanofurans  (cytosol)
   Genes: bin37.fa_assembly.RAST.CDS.793_mRNA and bin37.fa_assembly.RAST.CDS.1670_mRNA and bin37.fa_assembly.RAST.CDS.793 and bin37.fa_assembly.RAST.CDS.1670
Subsystem: methanogenesis from H2 and CO2

1. 5-methyltetrahydrosarcinapterin:corrinoid/iron-sulfur protein Co-methyltransferase, EC 2.1.1.245
   1-[4-({(1R)-1-[(6S,7S)-2-amino-5,7-dimethyl-4-oxo-3,4,5,6,7,8-hexahydropteridin-6-yl]ethyl}amino)phenyl]-5-O-[5-O-({[(2S)-4-carboxylato-1-{[(1S)-1,3-dicarboxylatopropyl]amino}-1-oxobutan-2-yl]oxy}phosphinato)-alpha-DD-ribofuranosyl]-1-deoxy-D-ribitol + Corrinoid-Fe-S-proteins [c0] → tetrahydrosarcinapterin + CH3-Co(III)FeSP  (cytosol)
   Genes: (bin37.fa_assembly.RAST.CDS.2060_mRNA and bin37.fa_assembly.RAST.CDS.2060) or bin37.fa_assembly.RAST.CDS.807 or (bin37.fa_assembly.RAST.CDS.2059_mRNA and bin37.fa_assembly.RAST.CDS.2059)
Subsystem: methanogenesis from acetate

1. pyruvate:NAD+ 2-oxidoreductase (CoA-acetylating), EC 1.2.1.-, 1.2.4.1, 2.3.1.12, 1.8.1.4
   NAD + CoA + Pyruvate ⇌ NADH + CO2 + Acetyl-CoA  (cytosol)
   Genes: bin37.fa_assembly.RAST.CDS.1749 and bin37.fa_assembly.RAST.CDS.1749_mRNA
Subsystem: pyruvate fermentation to acetate and lactate I

1. S-methyl-5'-thioadenosine amidohydrolase, EC 3.5.4.31
   H2O + H+ + 5-Methylthioadenosine ⇌ NH3 + 5'-Deoxy-5'-methylthioinosine  (cytosol)
   Genes: bin37.fa_assembly.RAST.CDS.1419 or bin37.fa_assembly.RAST.CDS.1419
Subsystem: S-methyl-5'-thioadenosine degradation III

1. [c0], EC 2.5.1.147
   S-Adenosyl-L-methionine + L-Tyrosine + 4--1-D-Ribitylamino-5-aminouracil → L-Methionine + H+ + 5'-Deoxyadenosine + Iminoglycine + 1-({5-amino-5-[(4-hydroxyphenyl)methyl]-2,6-dioxo-1,2,5,6-tetrahydropyrimidin-4-yl}amino)-1-deoxy-D-ribitol  (cytosol)
   Genes: bin37.fa_assembly.RAST.CDS.192_mRNA and bin37.fa_assembly.RAST.CDS.1504_mRNA and bin37.fa_assembly.RAST.CDS.1504 and bin37.fa_assembly.RAST.CDS.193 and bin37.fa_assembly.RAST.CDS.192 and bin37.fa_assembly.RAST.CDS.193_mRNA
2. [c0], EC 4.3.1.32
   S-Adenosyl-L-methionine + 1-({5-amino-5-[(4-hydroxyphenyl)methyl]-2,6-dioxo-1,2,5,6-tetrahydropyrimidin-4-yl}amino)-1-deoxy-D-ribitol → NH3 + L-Methionine + H+ + 5'-Deoxyadenosine + 7,8-didemethyl-8-hydroxy-5-deazariboflavin  (cytosol)
   Genes: bin37.fa_assembly.RAST.CDS.192_mRNA and bin37.fa_assembly.RAST.CDS.1504_mRNA and bin37.fa_assembly.RAST.CDS.1504 and bin37.fa_assembly.RAST.CDS.193 and bin37.fa_assembly.RAST.CDS.192 and bin37.fa_assembly.RAST.CDS.193_mRNA
Subsystem: factor 420 biosynthesis

1. (R)-2,3-Dihydroxy-3-methylbutanoate:NADP+ oxidoreductase (isomerizing), EC 1.1.1.86
   NADP + (2R)-2,3-dihydroxy-3-methylbutanoate ⇌ NADPH + H+ + (2S)-2-hydroxy-2-methyl-3-oxobutanoate  (cytosol)
   Genes: bin37.fa_assembly.RAST.CDS.2200_mRNA and bin37.fa_assembly.RAST.CDS.2200
Subsystem: superpathway of branched chain amino acid biosynthesis

1. [c0], EC 1.8.98.4
   CoM-S-S-CoB + 2 Reduced-Factor-F420 + 2 Oxidizedferredoxin → 4 H+ + CoM + HTP + 2 Oxidized-Factor-F420 + 2 Reducedferredoxin  (cytosol)
   Genes: bin37.fa_assembly.RAST.CDS.2406_mRNA and bin37.fa_assembly.RAST.CDS.2406
Subsystem: coenzyme B/coenzyme M regeneration III (coenzyme F420-dependent)

1. tungstate transport via ABC system (periplasm), EC 7.3.2.g
   H2O [cytosol] + ATP [cytosol] + tungstate [extracellular space] → ADP [cytosol] + Phosphate [cytosol] + H+ [cytosol] + tungstate [cytosol]
   Genes: bin37.fa_assembly.RAST.CDS.2535_mRNA and bin37.fa_assembly.RAST.CDS.2534_mRNA and bin37.fa_assembly.RAST.CDS.1925 and bin37.fa_assembly.RAST.CDS.2535 and bin37.fa_assembly.RAST.CDS.1549_mRNA and bin37.fa_assembly.RAST.CDS.2534 and bin37.fa_assembly.RAST.CDS.1550_mRNA and bin37.fa_assembly.RAST.CDS.1550 and bin37.fa_assembly.RAST.CDS.1549 and bin37.fa_assembly.RAST.CDS.1925_mRNA
Subsystem: bis(tungstenpterin) cofactor biosynthesis

1. F(1)-ATPase, EC 7.1.2.2, 3.6.3.14
   ADP [cytosol] + Phosphate [cytosol] + 4 H+ [extracellular space] ⇌ H2O [cytosol] + ATP [cytosol] + 3 H+ [cytosol]
   Genes: (bin37.fa_assembly.RAST.CDS.1852 and bin37.fa_assembly.RAST.CDS.2128 and bin37.fa_assembly.RAST.CDS.1852_mRNA and bin37.fa_assembly.RAST.CDS.2128_mRNA) or (bin37.fa_assembly.RAST.CDS.1775 and bin37.fa_assembly.RAST.CDS.1775_mRNA and bin37.fa_assembly.RAST.CDS.1850_mRNA and bin37.fa_assembly.RAST.CDS.1850) or (bin37.fa_assembly.RAST.CDS.1774_mRNA and bin37.fa_assembly.RAST.CDS.1849 and bin37.fa_assembly.RAST.CDS.1774 and bin37.fa_assembly.RAST.CDS.1849_mRNA) or (bin37.fa_assembly.RAST.CDS.1854 and bin37.fa_assembly.RAST.CDS.1779_mRNA and bin37.fa_assembly.RAST.CDS.1854_mRNA and bin37.fa_assembly.RAST.CDS.1779) or (bin37.fa_assembly.RAST.CDS.1853_mRNA and bin37.fa_assembly.RAST.CDS.1853) or (bin37.fa_assembly.RAST.CDS.1780_mRNA and bin37.fa_assembly.RAST.CDS.1780 and bin37.fa_assembly.RAST.CDS.1855 and bin37.fa_assembly.RAST.CDS.1855_mRNA) or (bin37.fa_assembly.RAST.CDS.1781 and bin37.fa_assembly.RAST.CDS.1856 and bin37.fa_assembly.RAST.CDS.1781_mRNA and bin37.fa_assembly.RAST.CDS.1856_mRNA)
Subsystem: ATP biosynthesis

1. thiamin phosphate synthase, EC 2.5.1.3
   2 H+ + 4-Amino-2-methyl-5-diphosphomethylpyrimidine + (2R,5Z)-4-methyl-5-[2-(phosphonatooxy)ethylidene]-2,5-dihydro-1,3-thiazole-2-carboxylate → CO2 + PPi + Thiamine phosphate  (cytosol)
   Genes: bin37.fa_assembly.RAST.CDS.747 and bin37.fa_assembly.RAST.CDS.747_mRNA
Subsystem: thiamine diphosphate biosynthesis I (E. coli)

1. [c0]
   H+ + Molybdopterin + Mo-molybdopterin ⇌ H2O + bis(molybdenum cofactor)  (cytosol)
   Genes: bin37.fa_assembly.RAST.CDS.739_mRNA and bin37.fa_assembly.RAST.CDS.739
2. [c0], EC 2.7.7.77
   2 GTP + bis(molybdenum cofactor) ⇌ 2 PPi + bis(guanylyl molybdopterin) cofactor  (cytosol)
   Genes: bin37.fa_assembly.RAST.CDS.739_mRNA and bin37.fa_assembly.RAST.CDS.739
Subsystem: bis(guanylyl molybdenum cofactor) biosynthesis

1. GTP cyclohydrolase IV, EC 3.5.4.39
   H2O + GTP → PPi + Formate + 2 H+ + (4R)-4-[(S)-(2-amino-4-oxo-3,4,7,8-tetrahydropteridin-6-yl)(hydroxy)methyl]-1,3,2-dioxaphospholan-2-olate 2-oxide  (cytosol)
   Genes: bin37.fa_assembly.RAST.CDS.2201_mRNA and bin37.fa_assembly.RAST.CDS.2201
Subsystem: 6-hydroxymethyl-dihydropterin diphosphate biosynthesis II (Methanocaldococcus)

1. [c0], EC 2.5.1.129
   FMNH2 + DMAP ⇌ Phosphate + 3,3,4,5-tetramethyl-7-[(2S,3S,4R)-2,3,4-trihydroxy-5-(phosphonatooxy)pentyl]-2,3-dihydro-1H,7H-naphtho[1,8-fg]pteridine-9,11(8H,10H)-dione  (cytosol)
   Genes: bin37.fa_assembly.RAST.CDS.1492 and bin37.fa_assembly.RAST.CDS.1492_mRNA
Subsystem: prenylated FMNH2 biosynthesis

1. MobA, EC 2.7.7.77
   GTP + Mo-molybdopterin ⇌ PPi + MGD  (cytosol)
   Genes: bin37.fa_assembly.RAST.CDS.739_mRNA and bin37.fa_assembly.RAST.CDS.739
Subsystem: guanylyl molybdenum cofactor biosynthesis

1. RXN-3443, EC 1.2.1.3
   H2O + NAD + Glyceraldehyde3-phosphate → NADH + 2 H+ + 3-Phosphoglycerate  (cytosol)
   Genes: bin37.fa_assembly.RAST.CDS.766_mRNA and bin37.fa_assembly.RAST.CDS.766 and bin37.fa_assembly.RAST.CDS.1142_mRNA and bin37.fa_assembly.RAST.CDS.1142
Subsystem: Entner-Doudoroff pathway III (semi-phosphorylative)

1. NADPH-thioredoxin reductase, EC 1.8.1.9
   NADP + Red-Thioredoxin ⇌ NADPH + H+ + Ox-Thioredoxin  (cytosol)
   Genes: bin37.fa_assembly.RAST.CDS.1572_mRNA and bin37.fa_assembly.RAST.CDS.1572
Subsystem: thioredoxin pathway

1. [c0]
   C15812 + Adenylated-ThiS-Proteins + 2 Reducedferredoxin → AMP + Sulfur-Carrier-Proteins-ThiI + C-terminal Gly-NH-CH(2)-C(O)SH residue + 2 Oxidizedferredoxin  (cytosol)
   Genes: bin37.fa_assembly.RAST.CDS.1820_mRNA and bin37.fa_assembly.RAST.CDS.1513_mRNA and bin37.fa_assembly.RAST.CDS.1820 and bin37.fa_assembly.RAST.CDS.1513
Subsystem: thiazole biosynthesis I (facultative anaerobic bacteria)

1. maltodextrin phosphorylase, EC 2.4.1.1
   Phosphate + Maltotetraose ⇌ Glucose-1-phosphate + Amylotriose  (cytosol)
   Genes: bin37.fa_assembly.RAST.CDS.2426 and bin37.fa_assembly.RAST.CDS.2426_mRNA and bin37.fa_assembly.RAST.CDS.1761 and bin37.fa_assembly.RAST.CDS.1761_mRNA
Subsystem: glycogen degradation I

1. cysteine:[ThiI sulfur-carrier protein]-L-cysteine sulfurtransferase desulfurase
   L-Cysteine + Sulfur-Carrier-Proteins-ThiI → L-Alanine + C15812  (cytosol)
   Genes: bin37.fa_assembly.RAST.CDS.2455_mRNA and bin37.fa_assembly.RAST.CDS.1908 and bin37.fa_assembly.RAST.CDS.2455 and bin37.fa_assembly.RAST.CDS.1366
Subsystem: thiazole component of thiamine diphosphate biosynthesis I

1. [c0], EC 4.3.2.-
   4-(beta-D-ribofuranosyl)-N-succinylaminobenzene 5'-phosphate ⇌ Fumarate + (1S)-1-(4-aminophenyl)-1,4-anhydro-5-O-phosphonato-D-ribitol  (cytosol)
   Genes: bin37.fa_assembly.RAST.CDS.356
Subsystem: tetrahydromethanopterin biosynthesis

1. rxn02989
   2-Amino-3-carboxymuconate semialdehyde → H2O + Quinolinate  (cytosol)
2. 2-oxoadipate dehydrogenase complex, EC 1.8.1.4, 2.3.1.61, 1.2.4.2
   NAD + CoA + H+ + 2-Oxoadipate → Glutaryl-CoA + NADH + CO2  (cytosol)
Subsystem: Tryptophan metabolism

1. ATP aminohydrolase, EC 3.5.4.18
   H2O + ATP + H+ → NH3 + ITP  (cytosol)
Subsystem: Nucleotide Salvage Pathway

1. L-2-amino-3-oxobutanoate decarboxylation (spontaneous)
   H+ + L-2-Amino-acetoacetate → CO2 + Aminoacetone  (cytosol)
Subsystem: aminopropanol phosphate biosynthesis II

1. CO2 transporter via diffusion
   CO2 [extracellular space] ⇌ CO2 [cytosol]
2. CoA transporter
   CoA [extracellular space] → CoA [cytosol]
Subsystem: Transport, Nuclear

1. RXN-8243
   H2O2 + 2-Oxo-6-aminocaproate → H2O + CO2 + 5-Aminopentanoate  (cytosol)
Subsystem: L-lysine degradation VII

1. sulfomethyl thiazolidine synthase
   Sulfoacetaldehyde + L-Cysteine → 2-(sulfomethyl)thiazolidine-4-carboxylic acid + H2O  (cytosol)
2. coenzyme M synthase
   sulfoethylcysteine + H2O → NH3 + Pyruvate + CoM  (cytosol)
Subsystem: coenzyme M biosynthesis I

1. sulfoethylcysteine synthase
   NADH + H+ + 2-(sulfomethyl)thiazolidine-4-carboxylic acid → NAD + sulfoethylcysteine  (cytosol)
Subsystem: Coenzyme M Biosynthesis

1. taurine:pyruvate aminotransferase, EC 2.6.1.77
   Pyruvate + Taurine → L-Alanine + Sulfoacetaldehyde  (cytosol)
Subsystem: Taurine and hypotaurine metabolism

1. L-Lysine:2-oxoglutarate 6-aminotransferase, EC 2.6.1.36
   2-Oxoglutarate + L-Lysine → L-Glutamate + 2-Aminoadipate 6-semialdehyde  (cytosol)
Subsystem: L-lysine degradation VI

1. glycinamide ribonucleotide transformylase, EC 2.1.2.-
   ATP + Formate + GAR → ADP + Phosphate + H+ + N-Formyl-GAR  (cytosol)
Subsystem: superpathway of purine nucleotides de novo biosynthesis II

1. UDP-N-acetylglucosamine pyrophosphorylase
   UTP + N-Acetyl-D-glucosamine1-phosphate → PPi + UDP-N-acetyl-D-galactosamine  (cytosol)
Subsystem: Glutamate metabolism

1. rxn44994_c0, EC 2.7.8.39
   Inositol 3-phosphate + 5'-O-[({[(2S)-2,3-bis{[(3R,7R,11R)-3,7,11,15-tetramethylhexadecyl]oxy}propoxy]phosphinato}oxy)phosphinato]cytidine → CMP + H+ + (2S)-2,3-bis{[(3R,7R,11R)-3,7,11,15-tetramethylhexadecyl]oxy}propyl (1S,2R,3S,4S,5R,6R)-2,3,4,6-tetrahydroxy-5-(phosphonatooxy)cyclohexyl phosphate  (cytosol)
2. rxn47256_c0
   H2O + (2S)-2,3-bis{[(3R,7R,11R)-3,7,11,15-tetramethylhexadecyl]oxy}propyl (1S,2R,3S,4S,5R,6R)-2,3,4,6-tetrahydroxy-5-(phosphonatooxy)cyclohexyl phosphate → Phosphate + 2,3-O-diphytanyl-sn-glycero-1-phospho-myo-inositol  (cytosol)
Subsystem: archaetidylinositol biosynthesis